Pathway: Biosynthesis of secondary metabolites - Candidatus Njordibacter sp. Uisw_002 (part 2 of 2)
KEGG pathway njo01110
Organism: Candidatus Njordibacter sp. Uisw_002 (Prokaryotes > Bacteria > other Gammaproteobacteria > Njordibacter)
The steps and any description are KEGG's general ones. This genome's genes are matched to them by orthology.
Only part of this genome's gene assignments is listed here.

Further reactions:
- L-Arogenate <=> L-Phenylalanine. L-Arogenate <=> L-Phenylalanine + H2O + CO2 (R00691, EC 4.2.1.51). Catalysed by prephenate dehydratase: ABXT42_07340; chorismate mutase / prephenate dehydratase: pheA.
- Presqualene diphosphate <=> 4,4'-Diapophytoene. Presqualene diphosphate <=> 4,4'-Diapophytoene + Diphosphate (R09793, EC 2.5.1.96). Catalysed by 4,4'-diapophytoene synthase: ABXT42_06200.
- L-Glutamate + L-Cysteine => gamma-L-Glutamyl-L-cysteine. ATP + L-Glutamate + L-Cysteine <=> ADP + Orthophosphate + gamma-L-Glutamyl-L-cysteine (R00894, EC 6.3.2.2). Catalysed by glutamate---cysteine ligase: gshA (ABXT42_11420).
- trans,trans-Farnesyl diphosphate <=> di-trans,poly-cis-Undecaprenyl diphosphate. trans,trans-Farnesyl diphosphate + 8 Isopentenyl diphosphate <=> di-trans,poly-cis-Undecaprenyl diphosphate + 8 Diphosphate (R06447, EC 2.5.1.31). Catalysed by undecaprenyl diphosphate synthase: uppS (ABXT42_01745).
- trans,trans-Farnesyl diphosphate <=> all-trans-Octaprenyl diphosphate. trans,trans-Farnesyl diphosphate + 5 Isopentenyl diphosphate <=> all-trans-Octaprenyl diphosphate + 5 Diphosphate (R09248, EC 2.5.1.90). Catalysed by octaprenyl-diphosphate synthase: ABXT42_01975.
- Acyl-carrier protein + Malonyl-CoA <=> Malonyl-[acyl-carrier protein]. Malonyl-CoA + Acyl-carrier protein <=> CoA + Malonyl-[acyl-carrier protein] (R01626, EC 2.3.1.39). Catalysed by [acyl-carrier-protein] S-malonyltransferase: fabD (ABXT42_05640).
- Acetyl-CoA <=> Malonyl-CoA. ATP + Acetyl-CoA + HCO3- <=> ADP + Orthophosphate + Malonyl-CoA (R00742, EC 6.4.1.2). Catalysed by acetyl-CoA carboxylase, biotin carboxylase subunit: accC (ABXT42_08805); acetyl-CoA carboxylase carboxyl transferase subunit alpha: ABXT42_01800; acetyl-CoA carboxylase carboxyl transferase subunit beta: accD (ABXT42_06440); acetyl-CoA carboxylase biotin carboxyl carrier protein: accB (ABXT42_08800).
- Acetaldehyde <=> Acetate. Acetaldehyde + NAD+ + H2O <=> Acetate + NADH + H+ (R00710, EC 1.2.1.3). Catalysed by aldehyde dehydrogenase (NAD+): ABXT42_07880, ABXT42_07910, ABXT42_08280.
- Acetate <=> Acetyl-CoA. ATP + Acetate + CoA <=> AMP + Diphosphate + Acetyl-CoA (R00235, EC 6.2.1.1). Catalysed by acetyl-CoA synthetase: acs (ABXT42_04710).
- Propanoyl-CoA + Acetyl-CoA <=> 2-Methylacetoacetyl-CoA. Propanoyl-CoA + Acetyl-CoA <=> CoA + 2-Methylacetoacetyl-CoA (R00927, EC 2.3.1.16). Catalysed by acetyl-CoA acyltransferase: fadA.
- Malonyl-CoA <=> Dodecanoyl-[acyl-carrier protein]. Malonyl-CoA + Acetyl-CoA <=> Dodecanoyl-[acyl-carrier protein] (R11671). Catalysed by 3-oxoacyl-[acyl-carrier protein] reductase: ABXT42_05600, fabG (ABXT42_05645); [acyl-carrier-protein] S-malonyltransferase: fabD.
- L-Aspartate <=> Oxaloacetate. L-Aspartate + 2-Oxoglutarate <=> Oxaloacetate + L-Glutamate (R00355, EC 2.6.1.1). Catalysed by aspartate aminotransferase: ABXT42_04210; aspartate aminotransferase: ABXT42_05000.
- Oxaloacetate <=> Phosphoenolpyruvate. ATP + Oxaloacetate <=> ADP + Phosphoenolpyruvate + CO2 (R00341, EC 4.1.1.49). Catalysed by phosphoenolpyruvate carboxykinase (ATP): ABXT42_11430.
- Pyruvate <=> Phosphoenolpyruvate. ATP + Pyruvate <=> ADP + Phosphoenolpyruvate (R00200, EC 2.7.1.40). Catalysed by pyruvate kinase: pyk (ABXT42_09675).
- Pyruvate <=> Acetyl-CoA. Pyruvate + CoA + NAD+ <=> Acetyl-CoA + CO2 + NADH + H+ (R00209, EC 1.2.1.104). Catalysed by pyruvate dehydrogenase E1 component: aceE (ABXT42_03935); dihydrolipoyl dehydrogenase: lpdA; pyruvate dehydrogenase E2 component (dihydrolipoyllysine-residue acetyltransferase): ABXT42_03695, aceF (ABXT42_03940).
- 4-Coumarate <=> 4-Hydroxystyrene. 4-Coumarate <=> 4-Hydroxystyrene + CO2 (R02952, EC 4.1.1.102). Catalysed by flavin prenyltransferase: ABXT42_08770.
- L-Tyrosine <=> 3-(4-Hydroxyphenyl)pyruvate. L-Tyrosine + 2-Oxoglutarate <=> 3-(4-Hydroxyphenyl)pyruvate + L-Glutamate (R00734, EC 2.6.1.1, 2.6.1.9). Catalysed by aspartate aminotransferase: ABXT42_04210; aspartate aminotransferase: ABXT42_05000; histidinol-phosphate aminotransferase: hisC.
- all-trans-Neurosporene <=> beta-Zeacarotene (R04801, EC 5.5.1.19). Catalysed by lycopene beta-cyclase: ABXT42_10630.
- Dimethylallyl diphosphate <=> tRNA containing 6-isopentenyladenosine. Dimethylallyl diphosphate + tRNA adenine <=> Diphosphate + tRNA containing 6-isopentenyladenosine (R01122, EC 2.5.1.75). Catalysed by tRNA dimethylallyltransferase: miaA (ABXT42_09550).
- Diacetyl <=> (S)-Acetoin. Diacetyl + NADH + H+ <=> (S)-Acetoin + NAD+ (R09078, EC 1.1.1.304). Catalysed by meso-butanediol dehydrogenase / (S,S)-butanediol dehydrogenase / diacetyl reductase: ABXT42_03670.
- L-Valine <=> 3-Methyl-2-oxobutanoic acid. L-Valine + Pyruvate <=> 3-Methyl-2-oxobutanoic acid + L-Alanine (R01215, EC 2.6.1.66). Catalysed by valine--pyruvate aminotransferase: ABXT42_07185; alanine-synthesizing transaminase: ABXT42_07320.
- 2-Oxoglutarate <=> Succinyl-CoA. 2-Oxoglutarate + CoA + NAD+ <=> Succinyl-CoA + CO2 + NADH + H+ (R08549, EC 1.2.1.105). Catalysed by 2-oxoglutarate dehydrogenase E1 component: ABXT42_06790; dihydrolipoyl dehydrogenase: lpdA; 2-oxoglutarate dehydrogenase E2 component (dihydrolipoamide succinyltransferase): odhB (ABXT42_06785).
- L-Glutamate <=> 2-Oxoglutarate. 2 L-Glutamate + NADP+ <=> L-Glutamine + 2-Oxoglutarate + NADPH + H+ (R00114, EC 1.4.1.13). Catalysed by glutamate synthase (NADPH) large chain: gltB (ABXT42_00470); glutamate synthase (NADPH) small chain: ABXT42_00475.
- L-Glutamate <=> L-Glutamyl 5-phosphate. ATP + L-Glutamate <=> ADP + L-Glutamyl 5-phosphate (R00239, EC 2.7.2.11). Catalysed by glutamate 5-kinase: proB (ABXT42_01995), proB (ABXT42_08820).
- L-Glutamate <=> N-Acetyl-L-glutamate. Acetyl-CoA + L-Glutamate <=> CoA + N-Acetyl-L-glutamate (R00259, EC 2.3.1.1). Catalysed by glutamate N-acetyltransferase / amino-acid N-acetyltransferase: argJ (ABXT42_03455); amino-acid N-acetyltransferase: argA (ABXT42_10450); N-acetylglutamate synthase: ABXT42_04235.
- N-Acetyl-L-glutamate <=> N-Acetyl-L-glutamate 5-phosphate. ATP + N-Acetyl-L-glutamate <=> ADP + N-Acetyl-L-glutamate 5-phosphate (R02649, EC 2.7.2.8). Catalysed by acetylglutamate kinase: argB (ABXT42_00340).
- Links L-2,4-Diaminobutanoate and 1,3-Diaminopropane. L-2,4-Diaminobutanoate <=> 1,3-Diaminopropane + CO2 (R07650, EC 4.1.1.86). Catalysed by L-2,4-diaminobutyrate decarboxylase: ABXT42_05145.
- Uroporphyrinogen I <=> Coproporphyrinogen I. Uroporphyrinogen I <=> Coproporphyrinogen I + 4 CO2 (R04972, EC 4.1.1.37). Catalysed by uroporphyrinogen decarboxylase: hemE.
- Coproporphyrinogen III <=> Coproporphyrin III. Coproporphyrinogen III + 3 Oxygen <=> Coproporphyrin III + 3 Hydrogen peroxide (R04178, EC 1.3.3.15). Catalysed by protoporphyrinogen/coproporphyrinogen III oxidase: hemG.
- Protoporphyrin <=> Magnesium protoporphyrin. ATP + Protoporphyrin + Magnesium cation + H2O <=> ADP + Orthophosphate + Magnesium protoporphyrin + 2 H+ (R03877, EC 6.6.1.1). Catalysed by magnesium chelatase subunit I: ABXT42_11145.
- Heme <=> Heme O. Heme + H2O + trans,trans-Farnesyl diphosphate <=> Heme O + Diphosphate (R07411, EC 2.5.1.141). Catalysed by heme o synthase: cyoE (ABXT42_06830).
- Heme O <=> Heme A. Heme O + H2O + 2 Acceptor <=> Heme A + 2 Reduced acceptor (R07412, EC 1.17.99.9). Catalysed by heme a synthase: ABXT42_06835.
- 3-Phospho-D-glycerate <=> 3-Phospho-D-glyceroyl phosphate. ATP + 3-Phospho-D-glycerate <=> ADP + 3-Phospho-D-glyceroyl phosphate (R01512, EC 2.7.2.3). Catalysed by phosphoglycerate kinase: ABXT42_01410.
- 3-Phospho-D-glycerate <=> 3-Phosphonooxypyruvate. 3-Phospho-D-glycerate + NAD+ <=> 3-Phosphonooxypyruvate + NADH + H+ (R01513, EC 1.1.1.95). Catalysed by D-3-phosphoglycerate dehydrogenase / 2-oxoglutarate reductase: serA (ABXT42_10570).
- L-Serine <=> Pyruvate. L-Serine <=> Pyruvate + Ammonia (R00220, EC 4.3.1.17, 4.3.1.19). Catalysed by L-serine dehydratase: ABXT42_01240; threonine dehydratase: ABXT42_02765, ilvA (ABXT42_10560).
- L-Serine <=> O-Phospho-L-serine. O-Phospho-L-serine + H2O <=> L-Serine + Orthophosphate (R00582, EC 3.1.3.3). Catalysed by phosphoserine phosphatase: serB (ABXT42_09610).
- O-Phospho-L-serine <=> 3-Phosphonooxypyruvate. O-Phospho-L-serine + 2-Oxoglutarate <=> 3-Phosphonooxypyruvate + L-Glutamate (R04173, EC 2.6.1.52). Catalysed by phosphoserine aminotransferase: serC (ABXT42_04430).
- L-Cystathionine <=> L-Homocysteine. L-Cystathionine + H2O <=> L-Homocysteine + Ammonia + Pyruvate (R01286, EC 4.4.1.13). Catalysed by cysteine-S-conjugate beta-lyase: ABXT42_01535.
- L-Homocysteine <=> L-Methionine. 5-Methyltetrahydrofolate + L-Homocysteine <=> Tetrahydrofolate + L-Methionine (R00946, EC 2.1.1.13). Catalysed by 5-methyltetrahydrofolate--homocysteine methyltransferase: ABXT42_06530, bmt (ABXT42_07790).
- 2-(2'-Methylthio)ethylmalic acid <=> 3-(2'-Methylthio)ethylmalic acid (R08620, EC 4.2.1.170). Catalysed by 3-isopropylmalate/(R)-2-methylmalate dehydratase large subunit: leuC.
- 2-Oxo-5-methylthiopentanoic acid <=> Homomethionine. 2-Oxo-5-methylthiopentanoic acid + L-Amino acid <=> Homomethionine + 2-Oxo acid (R08622, EC 2.6.1.-). Catalysed by branched-chain amino acid aminotransferase: ABXT42_11275.
- D-Glycerate <=> 2-Phospho-D-glycerate. D-Glycerate + ATP <=> 2-Phospho-D-glycerate + ADP (R08572, EC 2.7.1.165). Catalysed by glycerate 2-kinase: ABXT42_07555.
- 2-Phospho-D-glycerate <=> Phosphoenolpyruvate. 2-Phospho-D-glycerate <=> Phosphoenolpyruvate + H2O (R00658, EC 4.2.1.11). Catalysed by enolase 1/2/3: eno (ABXT42_01815).
- 2-Phospho-D-glycerate <=> 3-Phospho-D-glycerate (R01518, EC 5.4.2.12). Catalysed by 2,3-bisphosphoglycerate-independent phosphoglycerate mutase: gpmI (ABXT42_00990).
- Ammonia <=> L-Glutamine. L-Glutamine + H2O <=> L-Glutamate + Ammonia (R00256, EC 6.3.5.5). Catalysed by carbamoyl-phosphate synthase large subunit: ABXT42_08425, carB; carbamoyl-phosphate synthase small subunit: carA.
- L-Proline <=> (S)-1-Pyrroline-5-carboxylate. L-Proline + NAD+ <=> (S)-1-Pyrroline-5-carboxylate + NADH + H+ (R01248, EC 1.5.1.2). Catalysed by pyrroline-5-carboxylate reductase: proC (ABXT42_01305).
- L-Proline <=> (S)-1-Pyrroline-5-carboxylate. L-Proline + NADP+ <=> (S)-1-Pyrroline-5-carboxylate + NADPH + H+ (R01251, EC 1.5.1.2). Catalysed by pyrroline-5-carboxylate reductase: proC.
- L-Proline <=> (S)-1-Pyrroline-5-carboxylate. L-Proline + Quinone <=> (S)-1-Pyrroline-5-carboxylate + Hydroquinone (R01253, EC 1.5.5.2). Catalysed by RHH-type transcriptional regulator, proline utilization regulon repressor / proline dehydrogenase / delta 1-pyrroline-5-carboxylate dehydrogenase: putA (ABXT42_08885).
- ATP + Glycerol <=> ADP + sn-Glycerol 3-phosphate (R00847, EC 2.7.1.30). Catalysed by glycerol kinase: glpK (ABXT42_00560).
- Links D-Glyceraldehyde and D-Glycerate. D-Glyceraldehyde + NAD+ + H2O <=> D-Glycerate + NADH + H+ (R01752, EC 1.2.1.3). Catalysed by aldehyde dehydrogenase (NAD+): ABXT42_07880, ABXT42_07910, ABXT42_08280.
- CDP-diacylglycerol <=> Phosphatidylserine. CDP-diacylglycerol + L-Serine <=> CMP + Phosphatidylserine (R01800, EC 2.7.8.8). Catalysed by CDP-diacylglycerol---serine O-phosphatidyltransferase: pssA (ABXT42_02095).
- Phosphatidylserine <=> Phosphatidylethanolamine. Phosphatidylserine <=> Phosphatidylethanolamine + CO2 (R02055, EC 4.1.1.65). Catalysed by phosphatidylserine decarboxylase: asd (ABXT42_09590).
- Phosphatidate <=> CDP-diacylglycerol. CTP + Phosphatidate <=> Diphosphate + CDP-diacylglycerol (R01799, EC 2.7.7.41). Catalysed by phosphatidate cytidylyltransferase: ABXT42_01750.
- Phosphatidate <=> 1-Acyl-sn-glycerol 3-phosphate. Phosphatidate + CoA <=> 1-Acyl-sn-glycerol 3-phosphate + Acyl-CoA (R02241, EC 2.3.1.51). Catalysed by 1-acyl-sn-glycerol-3-phosphate acyltransferase: ABXT42_01960.
- 1,2-Diacyl-sn-glycerol <=> Phosphatidate. ATP + 1,2-Diacyl-sn-glycerol <=> ADP + Phosphatidate (R02240, EC 2.7.1.107). Catalysed by diacylglycerol kinase (ATP): ABXT42_01925, ABXT42_10430.
- ADP <=> ATP. ATP + NDP <=> ADP + Nucleoside triphosphate (R00331, EC 2.7.4.6). Catalysed by nucleoside-diphosphate kinase: ndk (ABXT42_10130).
- L-Glutamate 5-semialdehyde <=> L-Glutamyl 5-phosphate. L-Glutamate 5-semialdehyde + Orthophosphate + NADP+ <=> L-Glutamyl 5-phosphate + NADPH + H+ (R03313, EC 1.2.1.41). Catalysed by glutamate-5-semialdehyde dehydrogenase: ABXT42_08765.
- N-Acetyl-L-glutamate 5-semialdehyde <=> N-Acetyl-L-glutamate 5-phosphate. N-Acetyl-L-glutamate 5-semialdehyde + Orthophosphate + NADP+ <=> N-Acetyl-L-glutamate 5-phosphate + NADPH + H+ (R03443, EC 1.2.1.38). Catalysed by N-acetyl-gamma-glutamyl-phosphate reductase: argC (ABXT42_01485).
- sn-Glycerol 3-phosphate <=> Glycerone phosphate. sn-Glycerol 3-phosphate + NAD+ <=> Glycerone phosphate + NADH + H+ (R00842, EC 1.1.1.94). Catalysed by glycerol-3-phosphate dehydrogenase (NAD(P)+): ABXT42_04595.
- sn-Glycerol 3-phosphate <=> Glycerone phosphate. sn-Glycerol 3-phosphate + NADP+ <=> Glycerone phosphate + NADPH + H+ (R00844, EC 1.1.1.94). Catalysed by glycerol-3-phosphate dehydrogenase (NAD(P)+): ABXT42_04595.
- sn-Glycerol 3-phosphate <=> Glycerone phosphate. sn-Glycerol 3-phosphate + FAD <=> Glycerone phosphate + FADH2 (R00848, EC 1.1.5.3). Catalysed by glycerol-3-phosphate dehydrogenase: glpD (ABXT42_04250).
- D-Ribulose 5-phosphate <=> D-Xylulose 5-phosphate (R01529, EC 5.1.3.1). Catalysed by ribulose-phosphate 3-epimerase: rpe (ABXT42_08940).
- 2-Polyprenyl-6-methoxy-1,4-benzoquinone <=> 2-Polyprenyl-3-methyl-6-methoxy-1,4-benzoquinone. 2-Polyprenyl-6-methoxy-1,4-benzoquinone + S-Adenosyl-L-methionine <=> 2-Polyprenyl-3-methyl-6-methoxy-1,4-benzoquinone + S-Adenosyl-L-homocysteine (R08774). Catalysed by demethylmenaquinone methyltransferase / 2-methoxy-6-polyprenyl-1,4-benzoquinol methylase: ubiE.
- 2-Polyprenyl-3-methyl-6-methoxy-1,4-benzoquinone <=> 2-Polyprenyl-3-methyl-5-hydroxy-6-methoxy-1,4-benzoquinone. 2-Polyprenyl-3-methyl-6-methoxy-1,4-benzoquinone + Reduced acceptor + Oxygen <=> 2-Polyprenyl-3-methyl-5-hydroxy-6-methoxy-1,4-benzoquinone + Acceptor + H2O (R08775, EC 1.14.13.-). Catalysed by 3-demethoxyubiquinol 3-hydroxylase: ABXT42_05725.
- D-Fructose 1,6-bisphosphate <=> Glycerone phosphate + D-Glyceraldehyde 3-phosphate (R01068, EC 4.1.2.13). Catalysed by fructose-bisphosphate aldolase, class II: fba (ABXT42_01415).
- D-Glyceraldehyde 3-phosphate <=> Glycerone phosphate (R01015, EC 5.3.1.1). Catalysed by triosephosphate isomerase (TIM): tpiA (ABXT42_10665).
- D-Glyceraldehyde 3-phosphate <=> 3-Phospho-D-glyceroyl phosphate. D-Glyceraldehyde 3-phosphate + Orthophosphate + NAD+ <=> 3-Phospho-D-glyceroyl phosphate + NADH + H+ (R01061, EC 1.2.1.12). Catalysed by glyceraldehyde 3-phosphate dehydrogenase (phosphorylating): ABXT42_01405, ABXT42_05210, gap (ABXT42_09670).
- D-Glyceraldehyde 3-phosphate + D-Fructose 6-phosphate <=> D-Erythrose 4-phosphate + D-Xylulose 5-phosphate. D-Fructose 6-phosphate + D-Glyceraldehyde 3-phosphate <=> D-Erythrose 4-phosphate + D-Xylulose 5-phosphate (R01067, EC 2.2.1.1). Catalysed by transketolase: tkt (ABXT42_01400).
- D-Glyceraldehyde 3-phosphate + Sedoheptulose 7-phosphate <=> D-Xylulose 5-phosphate + D-Ribose 5-phosphate. Sedoheptulose 7-phosphate + D-Glyceraldehyde 3-phosphate <=> D-Ribose 5-phosphate + D-Xylulose 5-phosphate (R01641, EC 2.2.1.1). Catalysed by transketolase: tkt.
- D-Ribose 5-phosphate <=> 5-Phospho-alpha-D-ribose 1-diphosphate. ATP + D-Ribose 5-phosphate <=> AMP + 5-Phospho-alpha-D-ribose 1-diphosphate (R01049, EC 2.7.6.1). Catalysed by ribose-phosphate pyrophosphokinase: ABXT42_02525.
- D-Ribose 5-phosphate <=> D-Ribulose 5-phosphate (R01056, EC 5.3.1.6). Catalysed by ribose 5-phosphate isomerase A: rpiA (ABXT42_10565).
- D-Glyceraldehyde 3-phosphate + Sedoheptulose 7-phosphate <=> D-Erythrose 4-phosphate + D-Fructose 6-phosphate. Sedoheptulose 7-phosphate + D-Glyceraldehyde 3-phosphate <=> D-Erythrose 4-phosphate + D-Fructose 6-phosphate (R08575, EC 2.2.1.2). Catalysed by transaldolase: tal (ABXT42_06695).
- D-Fructose 6-phosphate <=> D-Fructose 1,6-bisphosphate. D-Fructose 1,6-bisphosphate + H2O <=> D-Fructose 6-phosphate + Orthophosphate (R00762, EC 3.1.3.11). Catalysed by fructose-1,6-bisphosphatase I: ABXT42_08775.
- 2-Oxoadipate <=> Glutaryl-CoA. 2-Oxoadipate + CoA + NAD+ <=> Glutaryl-CoA + CO2 + NADH + H+ (R01933, EC 1.2.1.-). Catalysed by dihydrolipoyl dehydrogenase: lpdA; 2-oxoglutarate dehydrogenase E2 component (dihydrolipoamide succinyltransferase): odhB.
- Glutaryl-CoA <=> Crotonoyl-CoA. Glutaryl-CoA + Electron-transferring flavoprotein <=> Crotonoyl-CoA + Reduced electron-transferring flavoprotein + CO2 (R02488, EC 1.3.8.6). Catalysed by glutaryl-CoA dehydrogenase: ABXT42_05605.
- Indole <=> L-Tryptophan. L-Serine + Indole <=> L-Tryptophan + H2O (R00674, EC 4.2.1.20). Catalysed by tryptophan synthase alpha chain: trpA; tryptophan synthase beta chain: trpB.
- Agmatine <=> Putrescine. Agmatine + H2O <=> Putrescine + Urea (R01157, EC 3.5.3.11). Catalysed by agmatinase: speB (ABXT42_05155).
- Prephenate <=> 3-(4-Hydroxyphenyl)pyruvate. Prephenate + NAD+ <=> 3-(4-Hydroxyphenyl)pyruvate + CO2 + NADH + H+ (R01728, EC 1.3.1.12). Catalysed by cyclohexadieny/prephenate dehydrogenase / 3-phosphoshikimate 1-carboxyvinyltransferase: ABXT42_04440.
- Isocitrate <=> Oxalosuccinate. Isocitrate + NADP+ <=> Oxalosuccinate + NADPH + H+ (R01899, EC 1.1.1.42). Catalysed by isocitrate dehydrogenase: icd (ABXT42_05965).
- Oxalosuccinate <=> 2-Oxoglutarate. Oxalosuccinate <=> 2-Oxoglutarate + CO2 (R00268, EC 1.1.1.42). Catalysed by isocitrate dehydrogenase: icd.
- (S)-Malate <=> Fumarate. (S)-Malate <=> Fumarate + H2O (R01082, EC 4.2.1.2). Catalysed by fumarate hydratase, class I: ABXT42_03145.
- D-Glucose 1-phosphate <=> alpha-D-Glucose 6-phosphate (R00959, EC 5.4.2.2). Catalysed by phosphomannomutase / phosphoglucomutase: ABXT42_00345.
- alpha-D-Glucose 6-phosphate <=> beta-D-Glucose 6-phosphate (R02739, EC 5.3.1.9). Catalysed by glucose-6-phosphate isomerase: pgi (ABXT42_08570), pgi (ABXT42_09655).
- beta-D-Glucose 6-phosphate <=> D-Glucono-1,5-lactone 6-phosphate. beta-D-Glucose 6-phosphate + NADP+ <=> D-Glucono-1,5-lactone 6-phosphate + NADPH + H+ (R02736, EC 1.1.1.363, 1.1.1.49). Catalysed by glucose-6-phosphate 1-dehydrogenase: zwf (ABXT42_09640).
- D-Glucono-1,5-lactone 6-phosphate <=> 6-Phospho-D-gluconate. D-Glucono-1,5-lactone 6-phosphate + H2O <=> 6-Phospho-D-gluconate (R02035, EC 3.1.1.31). Catalysed by 6-phosphogluconolactonase: pgl (ABXT42_09645).
- 6-Phospho-D-gluconate <=> D-Ribulose 5-phosphate. 6-Phospho-D-gluconate + NADP+ <=> D-Ribulose 5-phosphate + CO2 + NADPH + H+ (R01528, EC 1.1.1.44). Catalysed by 6-phosphogluconate dehydrogenase: gnd (ABXT42_00715).
- 6-Phospho-D-gluconate <=> D-Ribulose 5-phosphate. 6-Phospho-D-gluconate + NAD+ <=> D-Ribulose 5-phosphate + CO2 + NADH + H+ (R10221, EC 1.1.1.343). Catalysed by 6-phosphogluconate dehydrogenase: gnd.
- beta-D-Glucose 6-phosphate <=> D-Glucono-1,5-lactone 6-phosphate. beta-D-Glucose 6-phosphate + NAD+ <=> D-Glucono-1,5-lactone 6-phosphate + NADH + H+ (R10907, EC 1.1.1.363). Catalysed by glucose-6-phosphate 1-dehydrogenase: zwf.
- alpha-D-Glucose 6-phosphate <=> beta-D-Fructose 6-phosphate (R02740, EC 5.3.1.9). Catalysed by glucose-6-phosphate isomerase: pgi.
- alpha-D-Glucose 6-phosphate <=> D-Fructose 6-phosphate (R13199, EC 5.3.1.9). Catalysed by glucose-6-phosphate isomerase: pgi.
- D-Glucose 1-phosphate <=> D-Glucose 6-phosphate (R08639, EC 5.4.2.2). Catalysed by phosphomannomutase / phosphoglucomutase: ABXT42_00345.
- D-Glucose 6-phosphate <=> D-Glucose. ATP + D-Glucose <=> ADP + D-Glucose 6-phosphate (R00299, EC 2.7.1.2). Catalysed by glucokinase: glk (ABXT42_09660).
- D-Glucose 6-phosphate <=> D-Fructose 6-phosphate (R00771, EC 5.3.1.9). Catalysed by glucose-6-phosphate isomerase: pgi.
- 1D-myo-Inositol 3-phosphate <=> myo-Inositol. 1D-myo-Inositol 3-phosphate + H2O <=> myo-Inositol + Orthophosphate (R01187, EC 3.1.3.25). Catalysed by myo-inositol-1(or 4)-monophosphatase: ABXT42_10185.
- myo-Inositol <=> 2,4,6/3,5-Pentahydroxycyclohexanone. myo-Inositol + NAD+ <=> 2,4,6/3,5-Pentahydroxycyclohexanone + NADH + H+ (R01183, EC 1.1.1.18). Catalysed by myo-inositol 2-dehydrogenase / D-chiro-inositol 1-dehydrogenase: iolG (ABXT42_03745), iolG (ABXT42_08115).
- L-Homoserine <=> O-Succinyl-L-homoserine. Succinyl-CoA + L-Homoserine <=> CoA + O-Succinyl-L-homoserine (R01777, EC 2.3.1.46). Catalysed by homoserine O-succinyltransferase/O-acetyltransferase: metA (ABXT42_05095).
- O-Succinyl-L-homoserine <=> Succinate + L-Cystathionine. O-Succinyl-L-homoserine + L-Cysteine <=> L-Cystathionine + Succinate (R03260, EC 2.5.1.48). Catalysed by cystathionine gamma-synthase: ABXT42_09405.
- Succinate <=> Succinyl-CoA. ATP + Succinate + CoA <=> ADP + Orthophosphate + Succinyl-CoA (R00405, EC 6.2.1.5). Catalysed by succinyl-CoA synthetase alpha subunit: sucD (ABXT42_06770); succinyl-CoA synthetase beta subunit: sucC (ABXT42_06775).
- Succinate <=> Fumarate. Quinone + Succinate <=> Hydroquinone + Fumarate (R02164, EC 1.3.5.1). Catalysed by succinate dehydrogenase flavoprotein subunit: sdhA (ABXT42_06800); succinate dehydrogenase iron-sulfur subunit: ABXT42_06795; succinate dehydrogenase membrane anchor subunit: sdhD (ABXT42_06805).
- L-Threonine <=> Glycine. L-Threonine <=> Glycine + Acetaldehyde (R00751, EC 4.1.2.48). Catalysed by threonine aldolase: ABXT42_09290.
- L-Threonine <=> 2-Oxobutanoate. L-Threonine <=> 2-Oxobutanoate + Ammonia (R00996, EC 4.3.1.19). Catalysed by threonine dehydratase: ABXT42_02765, ilvA.
- Fe-coproporphyrin III <=> Coproporphyrin III. Fe-coproporphyrin III + 2 H+ <=> Coproporphyrin III + Fe2+ (R11329, EC 4.99.1.9). Catalysed by protoporphyrin/coproporphyrin ferrochelatase: hemH.
- Aminofructose 6-phosphate <=> Iminoerythrose 4-phosphate. Aminofructose 6-phosphate + D-Ribose 5-phosphate <=> Iminoerythrose 4-phosphate + Sedoheptulose 7-phosphate (R06590, EC 2.2.1.1). Catalysed by transketolase: tkt.
- AMP <=> ADP. ATP + AMP <=> 2 ADP (R00127, EC 2.7.4.3). Catalysed by adenylate kinase: adk (ABXT42_10325).
- IMP <=> 1-(5'-Phosphoribosyl)-5-formamido-4-imidazolecarboxamide. IMP + H2O <=> 1-(5'-Phosphoribosyl)-5-formamido-4-imidazolecarboxamide (R01127, EC 3.5.4.10). Catalysed by phosphoribosylaminoimidazolecarboxamide formyltransferase / IMP cyclohydrolase: purH (ABXT42_08835).
- IMP <=> Xanthosine 5'-phosphate. IMP + NAD+ + H2O <=> Xanthosine 5'-phosphate + NADH + H+ (R01130, EC 1.1.1.205). Catalysed by IMP dehydrogenase: guaB (ABXT42_02120).
- Xanthosine 5'-phosphate <=> Xanthine. Xanthosine 5'-phosphate + Diphosphate <=> Xanthine + 5-Phospho-alpha-D-ribose 1-diphosphate (R02142, EC 2.4.2.22, 2.4.2.8). Catalysed by hypoxanthine phosphoribosyltransferase: ABXT42_06085; xanthine phosphoribosyltransferase: gpt (ABXT42_00115).
- Xanthosine 5'-phosphate <=> Xanthosine. Xanthosine 5'-phosphate + H2O <=> Xanthosine + Orthophosphate (R02719, EC 3.1.3.5). Catalysed by 5'/3'-nucleotidase: surE (ABXT42_01830).
- Xanthosine <=> Xanthine. Xanthosine + Orthophosphate <=> Xanthine + alpha-D-Ribose 1-phosphate (R02297, EC 2.4.2.1). Catalysed by purine-nucleoside phosphorylase: ABXT42_07850; purine/pyrimidine-nucleoside phosphorylase: ABXT42_04535.
- L-Asparagine <=> L-Aspartate. L-Asparagine + H2O <=> L-Aspartate + Ammonia (R00485, EC 3.5.1.1). Catalysed by L-asparaginase: ABXT42_00270.
- Sulfate <=> Adenylyl sulfate. ATP + Sulfate <=> Diphosphate + Adenylyl sulfate (R00529, EC 2.7.7.4). Catalysed by sulfate adenylyltransferase subunit 1: cysN (ABXT42_07200); sulfate adenylyltransferase subunit 2: cysD (ABXT42_07195).
- L-Asparagine <=> L-Aspartate. ATP + L-Aspartate + L-Glutamine + H2O <=> AMP + Diphosphate + L-Asparagine + L-Glutamate (R00578, EC 6.3.5.4). Catalysed by asparagine synthase (glutamine-hydrolysing): asnB (ABXT42_08505).
- Ethanol <=> Acetaldehyde. Ethanol + NAD+ <=> Acetaldehyde + NADH + H+ (R00754, EC 1.1.1.1). Catalysed by S-(hydroxymethyl)glutathione dehydrogenase / alcohol dehydrogenase: ABXT42_05815.
- 5-Phosphoribosylamine <=> 5-Phospho-alpha-D-ribose 1-diphosphate. 5-Phosphoribosylamine + Diphosphate + L-Glutamate <=> L-Glutamine + 5-Phospho-alpha-D-ribose 1-diphosphate + H2O (R01072, EC 2.4.2.14). Catalysed by amidophosphoribosyltransferase: purF (ABXT42_06420).
- L-Leucine <=> 4-Methyl-2-oxopentanoate. L-Leucine + 2-Oxoglutarate <=> 4-Methyl-2-oxopentanoate + L-Glutamate (R01090, EC 2.6.1.42). Catalysed by branched-chain amino acid aminotransferase: ABXT42_11275.
- Butanoyl-CoA <=> Crotonoyl-CoA. Butanoyl-CoA + NAD+ <=> Crotonoyl-CoA + NADH + H+ (R01171, EC 1.3.1.44). Catalysed by enoyl-[acyl-carrier protein] reductase / trans-2-enoyl-CoA reductase (NAD+): fabV (ABXT42_07285).
- Butanoyl-CoA <=> Crotonoyl-CoA. Butanoyl-CoA + FAD <=> FADH2 + Crotonoyl-CoA (R01175, EC 1.3.8.7). Catalysed by acyl-CoA dehydrogenase: ABXT42_07765.
- alpha-D-Glucose <=> beta-D-Glucose (R01602, EC 5.1.3.3). Catalysed by aldose 1-epimerase: ABXT42_04310.
- beta-D-Glucose <=> beta-D-Glucose 6-phosphate. ATP + beta-D-Glucose <=> ADP + beta-D-Glucose 6-phosphate (R01600, EC 2.7.1.2). Catalysed by glucokinase: glk.
- Apo-[acyl-carrier protein] <=> Acyl-carrier protein. CoA + Apo-[acyl-carrier protein] <=> Adenosine 3',5'-bisphosphate + Acyl-carrier protein (R01625, EC 2.7.8.7). Catalysed by holo-[acyl-carrier protein] synthase: acpS (ABXT42_10350).
- alpha-D-Glucose <=> alpha-D-Glucose 6-phosphate. ATP + alpha-D-Glucose <=> ADP + alpha-D-Glucose 6-phosphate (R01786, EC 2.7.1.2). Catalysed by glucokinase: glk.
- (S)-3-Hydroxybutanoyl-CoA <=> Acetoacetyl-CoA. (S)-3-Hydroxybutanoyl-CoA + NAD+ <=> Acetoacetyl-CoA + NADH + H+ (R01975, EC 1.1.1.35). Catalysed by 3-hydroxyacyl-CoA dehydrogenase / enoyl-CoA hydratase / 3-hydroxybutyryl-CoA epimerase / enoyl-CoA isomerase: fadB (ABXT42_07390).
- N-Acetylornithine <=> N-Acetyl-L-glutamate 5-semialdehyde. N-Acetylornithine + 2-Oxoglutarate <=> N-Acetyl-L-glutamate 5-semialdehyde + L-Glutamate (R02283, EC 2.6.1.11). Catalysed by acetylornithine/N-succinyldiaminopimelate aminotransferase: ABXT42_01150.
- (R,R)-Butane-2,3-diol <=> (R)-Acetoin. (R,R)-Butane-2,3-diol + NAD+ <=> (R)-Acetoin + NADH + H+ (R02946, EC 1.1.1.4). Catalysed by meso-butanediol dehydrogenase / (S,S)-butanediol dehydrogenase / diacetyl reductase: ABXT42_03670.
- (S)-3-Hydroxybutanoyl-CoA <=> Crotonoyl-CoA. (S)-3-Hydroxybutanoyl-CoA <=> Crotonoyl-CoA + H2O (R03026, EC 4.2.1.17). Catalysed by 3-hydroxyacyl-CoA dehydrogenase / enoyl-CoA hydratase / 3-hydroxybutyryl-CoA epimerase / enoyl-CoA isomerase: fadB.
- (S)-2-Methylbutanoyl-CoA <=> 2-Methylbut-2-enoyl-CoA. (S)-2-Methylbutanoyl-CoA + Acceptor <=> 2-Methylbut-2-enoyl-CoA + Reduced acceptor (R03172, EC 1.3.8.7). Catalysed by acyl-CoA dehydrogenase: ABXT42_07765.
- (S,S)-Butane-2,3-diol <=> (S)-Acetoin. (S,S)-Butane-2,3-diol + NAD+ <=> (S)-Acetoin + NADH + H+ (R03707, EC 1.1.1.76). Catalysed by meso-butanediol dehydrogenase / (S,S)-butanediol dehydrogenase / diacetyl reductase: ABXT42_03670.
- 5-Phosphoribosylamine <=> 5'-Phosphoribosylglycinamide. ATP + 5-Phosphoribosylamine + Glycine <=> ADP + Orthophosphate + 5'-Phosphoribosylglycinamide (R04144, EC 6.3.4.13). Catalysed by phosphoribosylamine---glycine ligase: purD (ABXT42_08840).
- 5'-Phosphoribosylglycinamide <=> 5'-Phosphoribosyl-N-formylglycinamide. 10-Formyltetrahydrofolate + 5'-Phosphoribosylglycinamide <=> Tetrahydrofolate + 5'-Phosphoribosyl-N-formylglycinamide (R04325, EC 2.1.2.2). Catalysed by phosphoribosylglycinamide formyltransferase 1: purN (ABXT42_06735).
- 5'-Phosphoribosyl-N-formylglycinamide <=> 2-(Formamido)-N1-(5'-phosphoribosyl)acetamidine. ATP + 5'-Phosphoribosyl-N-formylglycinamide + L-Glutamine + H2O <=> ADP + Orthophosphate + 2-(Formamido)-N1-(5'-phosphoribosyl)acetamidine + L-Glutamate (R04463, EC 6.3.5.3). Catalysed by phosphoribosylformylglycinamidine synthase: purL (ABXT42_02135).
- 2-(Formamido)-N1-(5'-phosphoribosyl)acetamidine <=> Aminoimidazole ribotide. ATP + 2-(Formamido)-N1-(5'-phosphoribosyl)acetamidine <=> ADP + Orthophosphate + Aminoimidazole ribotide (R04208, EC 6.3.3.1). Catalysed by phosphoribosylformylglycinamidine cyclo-ligase: purM (ABXT42_06730).
- Aminoimidazole ribotide <=> 5-Carboxyamino-1-(5-phospho-D-ribosyl)imidazole. ATP + Aminoimidazole ribotide + HCO3- <=> ADP + Orthophosphate + 5-Carboxyamino-1-(5-phospho-D-ribosyl)imidazole (R07404, EC 6.3.4.18). Catalysed by 5-(carboxyamino)imidazole ribonucleotide synthase: purK (ABXT42_00605).
- 5-Carboxyamino-1-(5-phospho-D-ribosyl)imidazole <=> 1-(5-Phospho-D-ribosyl)-5-amino-4-imidazolecarboxylate (R07405, EC 5.4.99.18). Catalysed by 5-(carboxyamino)imidazole ribonucleotide mutase: purE (ABXT42_00600).
- 1-(5-Phospho-D-ribosyl)-5-amino-4-imidazolecarboxylate <=> 1-(5'-Phosphoribosyl)-5-amino-4-(N-succinocarboxamide)-imidazole. ATP + 1-(5-Phospho-D-ribosyl)-5-amino-4-imidazolecarboxylate + L-Aspartate <=> ADP + Orthophosphate + 1-(5'-Phosphoribosyl)-5-amino-4-(N-succinocarboxamide)-imidazole (R04591, EC 6.3.2.6). Catalysed by phosphoribosylaminoimidazole-succinocarboxamide synthase: ABXT42_04960.
- 1-(5'-Phosphoribosyl)-5-amino-4-(N-succinocarboxamide)-imidazole <=> 1-(5'-Phosphoribosyl)-5-amino-4-imidazolecarboxamide. 1-(5'-Phosphoribosyl)-5-amino-4-(N-succinocarboxamide)-imidazole <=> Fumarate + 1-(5'-Phosphoribosyl)-5-amino-4-imidazolecarboxamide (R04559, EC 4.3.2.2). Catalysed by adenylosuccinate lyase: purB (ABXT42_05940).
- 1-(5'-Phosphoribosyl)-5-amino-4-imidazolecarboxamide <=> 1-(5'-Phosphoribosyl)-5-formamido-4-imidazolecarboxamide. 10-Formyltetrahydrofolate + 1-(5'-Phosphoribosyl)-5-amino-4-imidazolecarboxamide <=> Tetrahydrofolate + 1-(5'-Phosphoribosyl)-5-formamido-4-imidazolecarboxamide (R04560, EC 2.1.2.3). Catalysed by phosphoribosylaminoimidazolecarboxamide formyltransferase / IMP cyclohydrolase: purH.
- (2S,3S)-3-Hydroxy-2-methylbutanoyl-CoA <=> 2-Methylacetoacetyl-CoA. (2S,3S)-3-Hydroxy-2-methylbutanoyl-CoA + NAD+ <=> 2-Methylacetoacetyl-CoA + NADH + H+ (R04203, EC 1.1.1.35). Catalysed by 3-hydroxyacyl-CoA dehydrogenase / enoyl-CoA hydratase / 3-hydroxybutyryl-CoA epimerase / enoyl-CoA isomerase: fadB.
- (2S,3S)-3-Hydroxy-2-methylbutanoyl-CoA <=> 2-Methylbut-2-enoyl-CoA. (2S,3S)-3-Hydroxy-2-methylbutanoyl-CoA <=> 2-Methylbut-2-enoyl-CoA + H2O (R04204, EC 4.2.1.17). Catalysed by 3-hydroxyacyl-CoA dehydrogenase / enoyl-CoA hydratase / 3-hydroxybutyryl-CoA epimerase / enoyl-CoA isomerase: fadB.
- 2-Octaprenyl-6-methoxy-1,4-benzoquinone <=> 2-Octaprenyl-3-methyl-6-methoxy-1,4-benzoquinone. 2-Octaprenyl-6-methoxy-1,4-benzoquinone + S-Adenosyl-L-methionine <=> 2-Octaprenyl-3-methyl-6-methoxy-1,4-benzoquinone + S-Adenosyl-L-homocysteine (R04990). Catalysed by demethylmenaquinone methyltransferase / 2-methoxy-6-polyprenyl-1,4-benzoquinol methylase: ubiE.
- 2-Octaprenyl-3-methyl-5-hydroxy-6-methoxy-1,4-benzoquinone <=> Ubiquinone-8. 2-Octaprenyl-3-methyl-5-hydroxy-6-methoxy-1,4-benzoquinone + S-Adenosyl-L-methionine <=> Ubiquinone-8 + S-Adenosyl-L-homocysteine (R05614, EC 2.1.1.64). Catalysed by 2-polyprenyl-6-hydroxyphenyl methylase / 3-demethylubiquinone-9 3-methyltransferase: ubiG.
- meso-2,3-Butanediol <=> (R)-Acetoin. meso-2,3-Butanediol + NAD+ <=> (R)-Acetoin + NADH + H+ (R10505, EC 1.1.1.-). Catalysed by meso-butanediol dehydrogenase / (S,S)-butanediol dehydrogenase / diacetyl reductase: ABXT42_03670.
- OA-6129 A <=> OA-6129 B2. OA-6129 A + 2-Oxoglutarate + Oxygen <=> OA-6129 B2 + Succinate + CO2 (R10735, EC 1.14.20.-). Catalysed by 2-oxoglutarate-dependent dioxygenase: ABXT42_03855.
- 8-Dehydroxythienamycin <=> Thienamycin. 8-Dehydroxythienamycin + 2-Oxoglutarate + Oxygen <=> Thienamycin + Succinate + CO2 (R13553, EC 1.14.20.-). Catalysed by 2-oxoglutarate-dependent dioxygenase: ABXT42_03855.
- UDP-glucose <=> D-Glucose 1-phosphate. UTP + D-Glucose 1-phosphate <=> Diphosphate + UDP-glucose (R00289, EC 2.7.7.9). Catalysed by UTP--glucose-1-phosphate uridylyltransferase: ABXT42_08565.
- D-Fructose <=> D-Fructose 6-phosphate. ATP + D-Fructose <=> ADP + D-Fructose 6-phosphate (R00760, EC 2.7.1.4). Catalysed by fructokinase: ABXT42_07500.
- (S)-3-Methyl-2-oxopentanoic acid + Enzyme N6-(lipoyl)lysine <=> [Dihydrolipoyllysine-residue (2-methylpropanoyl)transferase] S-(2-methylbutanoyl)dihydrolipoyllysine + CO2 (R04225, EC 1.2.4.4). Catalysed by 2-oxoisovalerate dehydrogenase E1 component: ABXT42_03685.
- Prephytoene diphosphate <=> all-trans-Phytoene + Diphosphate (R07270, EC 2.5.1.32). Catalysed by 15-cis-phytoene synthase: ABXT42_10635.
- Enzyme N6-(dihydrolipoyl)lysine + NAD+ <=> Enzyme N6-(lipoyl)lysine + NADH + H+ (R07618, EC 1.8.1.4). Catalysed by dihydrolipoyl dehydrogenase: lpdA.

Other genes on the map:
- glpE (ABXT42_08980): (GenBank) thiosulfate sulfurtransferase GlpE [K02439; EC 2.8.1.1]
- plsX (ABXT42_05635): (GenBank) phosphate acyltransferase PlsX [K03621; EC 2.3.1.274]

Modules complete in this genome:
- Valine/isoleucine biosynthesis, pyruvate => valine / 2-oxobutanoate => isoleucine (M00019)
- Shikimate pathway, phosphoenolpyruvate + erythrose-4P => chorismate (M00022)
- Tryptophan biosynthesis, chorismate => tryptophan (M00023)
- C10-C20 isoprenoid biosynthesis, bacteria (M00364)
- C10-C20 isoprenoid biosynthesis, archaea (M00365)
- Histidine biosynthesis, PRPP => histidine (M00026)
- Glyoxylate cycle (M00012)
- Ubiquinone biosynthesis, prokaryotes, chorismate (+ polyprenyl-PP) => ubiquinol (M00117)
- Threonine biosynthesis, aspartate => homoserine => threonine (M00018)
- Heme biosynthesis, plants and bacteria, glutamate => heme (M00121)
- Lycopene biosynthesis, geranylgeranyl-PP => lycopene (M00097)
- Leucine biosynthesis, 2-oxoisovalerate => 2-oxoisocaproate (M00432)
- Siroheme biosynthesis, glutamyl-tRNA => siroheme (M00846)
- dTDP-L-Rha biosynthesis, Glc-1P => dTDP-L-Rha (M00793)
